One subsystem of CAG-269_sp944387495 (ParkinsonLab/Chicken_microbiome), a genome-scale metabolic model of an organism or community that the file does not name: 6 reactions and 1 gene.

- NAD + Tetrahydrofolate <=> H+ + NADH + Dihydrofolate in the cytosol. 5,6,7,8-Tetrahydrofolate:NAD+ oxidoreductase (EC 1.5.1.3, 1.5.1.4), encoded by k141_454_2173_1688.
- NADP + Tetrahydrofolate <=> H+ + NADPH + Dihydrofolate in the cytosol. 5,6,7,8-Tetrahydrofolate:NADP+ oxidoreductase (EC 1.5.1.3, 1.5.1.4), encoded by k141_454_2173_1688.
- NAD + Dihydrofolate <=> H+ + NADH + Folate in the cytosol. Dihydrofolate:NAD+ oxidoreductase (EC 1.5.1.3, 1.5.1.4), encoded by k141_454_2173_1688.
- H+ + NADPH + Folate => NADP + Dihydrofolate in the cytosol. Dihydrofolate:NADP+ oxidoreductase (EC 1.5.1.3, 1.5.1.4), encoded by k141_454_2173_1688.
- 2 H+ + 2 NADPH + Folate => 2 NADP + Tetrahydrofolate in the cytosol. 5,6,7,8-tetrahydrofolate:NADP+ oxidoreductase (EC 1.5.1.3, 1.5.1.4), encoded by k141_454_2173_1688.
- 2 H+ + 2 NADH + Folate => 2 NAD + Tetrahydrofolate in the cytosol. 5,6,7,8-Tetrahydrofolate:NAD+ oxidoreductase (EC 1.5.1.3, 1.5.1.4), encoded by k141_454_2173_1688.

Subsystem: FOLATE-SYN-GS1